MetaCyc:TCA cycle II (plants and fungi) in an organism or community that the file does not name
Subsystem of Model Exported from COBRA Toolbox (emilpaulitz/PCM), a genome-scale metabolic model of an organism or community that the file does not name. It holds 6 reactions and 3 genes.

- alpha-Ketoglutarate, 2-Oxoglutarate + CoA + NAD+ => NADH + H+, proton + Succinyl-CoA + CO2, carbon dioxide in the chloroplast. 2-oxoglutarate:NAD+ 2-oxidoreductase (CoA-succinylating);, encoded by ATKyr_1_3G26140. Evidence and GPR from Uniprot or BRENDA
- NADH + Oxaloacetate + H+, proton => Malate + NAD+ in the chloroplast. (S)-malate:NAD+ oxidoreductase (reversible) (EC 1.1.1.37), encoded by ATKyr_1_3G42910.
- Malate + NAD+ => NADH + Oxaloacetate + H+, proton in the chloroplast. (S)-malate:NAD+ oxidoreductase (EC 1.1.1.37), encoded by ATKyr_1_3G42910.
- H2O, water + [FA0705] CoA 2:0 [Acetyl coenzyme A] + Oxaloacetate => H+, proton + Citrate + CoA in the chloroplast. acetyl-CoA:oxaloacetate C-acetyltransferase (thioester-hydrolysing) (EC 2.3.3.1, 2.3.3.3, 2.3.3.5, 2.3.3.16), no gene assigned.
- Citrate => H2O, water + cis-Aconitate in the chloroplast. citrate hydro-lyase (cis-aconitate-forming) (EC 4.2.1.3), encoded by ATKyr_1_2G15110.
- H2O, water + cis-Aconitate => Citrate in the chloroplast. citrate hydro-lyase (cis-aconitate-forming) (reversible) (EC 4.2.1.3), encoded by ATKyr_1_2G15110.